One subsystem of pcm.v1 (emilpaulitz/PCM), a genome-scale metabolic model of Arabidopsis thaliana: 4 reactions and 12 genes.

- NADP+ + Geraniol → NADPH + H+, proton + Geranial in the chloroplast. geraniol:NADP+ oxidoreductase, encoded by GRMZM5G836994_T01.CDS. Evidence and GPR from Uniprot or BRENDA
- H2O, water + NAD+ + Geranial → NADH + H+, proton + Geranic acid in the chloroplast. geranial:NAD+ oxidoreductase, encoded by GRMZM2G060800_T02.CDS or GRMZM2G060800_T01.CDS. Evidence and GPR from Uniprot or BRENDA
- NAD+ + Geraniol → NADH + H+, proton + Geranial in the chloroplast. geraniol:NAD+ oxidoreductase, encoded by GRMZM5G836994_T01.CDS. Evidence and GPR from Uniprot or BRENDA
- NAD+ + (+)-exo-5-Hydroxycamphor → NADH + H+, proton + (+)-Bornane-2,5-dione in the chloroplast. 5-exo-hydroxycamphor:NAD+ oxidoreductase, encoded by GRMZM2G043602_T02.CDS or GRMZM2G099696_T02.CDS or GRMZM2G128146_T01.CDS or GRMZM2G351023_T01.CDS or GRMZM2G018037_T01.CDS or GRMZM2G043602_T03.CDS or GRMZM2G059361_T01.CDS or GRMZM2G043602_T01.CDS or GRMZM2G099696_T01.CDS. Evidence and GPR from Uniprot or BRENDA

Subsystem: Pinene, camphor and geraniol degradation,